Exchange/demand reaction in an organism or community that the file does not name
Subsystem of iRHx_sap_KO_ppc.smbl (St659/SodalisFBAEvolution), a genome-scale metabolic model of an organism or community that the file does not name. It holds 199 reactions.
The model file names no subsystems; reactions are grouped by the subsystem or pathway that their identifiers have in BiGG, VMH, KEGG or MetaCyc, so a group may be only a fragment of its pathway.

Boundary reactions, extracellular space, leaves the system: (S)-Propane-1,2-diol; 1,5-Diaminopentane; Meso-2,6-Diaminoheptanedioate; 2-Dehydro-3-deoxy-D-gluconate; 4-Aminobutanoate; 4-Hydroxyphenylacetaldehyde; Acetate; Acetoacetate; Acetaldehyde; N-Acetyl-D-galactosamine; N-Acetyl-D-glucosamine; N-Acetyl-D-mannosamine; N-Acetylneuraminate; Adenine; Adenosine; Adenosylcobalamin; D-Alanine; D-Alanyl-D-alanine; Allantoin; AMP C10H12N5O7P; D Arabinose C5H10O5; L-Arabinose; Arbutin C12H16O7; Arsenite; Biotin; Butyrate (n-C4:0); Butanesulfonate; Cobinamide; Cadmium; Cys Gly C5H10N2O3S; Choline C5H14NO; N,N'-diacetylchitobiose; CMP C9H12N3O8P; L-Carnitine; Cytosine; Cyanate; Cytidine; Deoxyadenosine; Deoxycytidine; Dodecanoate (n-C12:0); Deoxyguanosine; Deoxyinosine; Dimethyl sulfide; Dimethyl sulfoxide; Dopamine; DTMP C10H13N2O8P; Deoxyuridine; Ethanolamine; Ethanesulfonate; Ethanol; Formaldehyde; Ferrichrome; Formate; D-Fructuronate; L-Fucose; D-Glucose 6-phosphate; D-Galactose; D-Galactarate; D-Galactonate; Galactitol; D-Galacturonate; D-Glucosamine; Gamma-butyrobetaine; D-Gluconate; D-Glucarate; D-Glucuronate; Glycine betaine; Glycerol 3-phosphate; Glycolate C2H3O3; Guanosine; Oxidized glutathione; Reduced glutathione; GTP C10H12N5O14P3; Guanine; Hydrogen; Hydrogen peroxide; Hydrogen sulfide; Hexadecanoate (n-C16:0); Mercury charged 2 Hg; L-Homoserine; Hypoxanthine; L-Idonate; Indole; Myo-Inositol; Inosine; Isethionic acid; D-Lactate; L-Lactate; Lactose C12H22O11; L-Lyxose; D-Malate; Maltohexaose; Maltotriose C18H32O16; D-Mannose; D-Mannose 6-phosphate; Melibiose C12H22O11; Methanol; D-Methionine; L-methionine-R-sulfoxide; L-Methionine Sulfoxide; D-Mannitol; Methanesulfonate; Nitrous oxide; Nicotinate; Nitric oxide; Nitrite; Nitrate; Octadecanoate (n-C18:0); Octadecenoate (n-C18:1); Ornithine; Orotate C5H3N2O4; Phenethylamine; Protoheme C34H30FeN4O4; (R)-Pantothenate; Propionate (n-C3:0); Propanal; Phenylpropanoate; Phosphonate; Putrescine; Pyridoxamine; Pyridoxal; Pyridoxine; L-Rhamnose; D-Sorbitol; Selenate; D-Serine; Sulfite; Spermidine; Sulfoacetate; Taurine C2H7NO3S; Thiamin; Thymine C5H6N2O2; Thymidine C10H14N2O5; Trimethylamine; Trimethylamine N-oxide; L-Tryptophan; Thiosulfate; Tetradecanoate (n-C14:0); Tyramine; Uracil; Urea CH4N2O; Uridine; Xanthine; Xanthosine; D-Xylose; Xylitol C5H12O5.

Boundary reactions, extracellular space, both ways: 2-Oxoglutarate; L-Alanine; L-Arginine; L-Asparagine; L-Aspartate; Calcium; Cob(I)alamin; Citrate; Chloride; CO2; Co2+; Copper; L-Cysteine; Fe2+; Fe3+; D-Fructose; Fumarate; L-Glutamine; L-Glutamate; Glycine; Glycerol; H+; H2O; L-Histidine; L-Isoleucine; Potassium; L-Leucine; L-Lysine; L-Malate; Maltose C12H22O11; L-Methionine; Magnesium; Manganese; Molybdate; Sodium; Ammonium; Nickel; O2; L-Phenylalanine; Phosphate; L-Proline; Pyruvate; D-Ribose; L-Serine; Shikimate; Sulfate; Succinate; Sucrose C12H22O11; L-Threonine; Trehalose; L-Tyrosine; L-Valine; Zinc.